One subsystem of iBsu1103 (SophiaSantos/DesignOptimizationMicrobialCommunities), a genome-scale metabolic model of an organism or community that the file does not name: 10 reactions.
The model file names no subsystems; reactions are grouped by the subsystem or pathway that their identifiers have in BiGG, VMH, KEGG or MetaCyc, so a group may be only a fragment of its pathway.

1. Acetyl-L,L-diaminopimelate aminotransferase, EC 2.6.1.-
   N6-Acetyl-LL-2,6-diaminoheptanedioate_C9H15N2O5 + 2-Oxoglutarate_C5H4O5 ⇌ L-Tyrosine + N-Acetyl-L-2-amino-6-oxopimelate_C9H11NO6  (cytosol)

2. Acetyl-CoA:L-2,3,4,5-tetrahydrodipicolinate N2-acetyltransferase, EC 2.3.1.89
   H2O_H2O + 2,3,4,5-Tetrahydrodipicolinate_C7H7NO4 + Acetyl-CoA_C23H35N7O17P3S ⇌ CoA_C21H33N7O16P3S + N-Acetyl-L-2-amino-6-oxopimelate_C9H11NO6  (cytosol)

3. rxn03012, EC 3.5.99.-
   L-2-Amino-6-oxoheptanedioate_C7H10NO5 → H2O_H2O + H+ + 2,3,4,5-Tetrahydrodipicolinate_C7H7NO4  (cytosol)

4. N6-Acetyl-LL-2,6-diaminoheptanedioate amidohydrolase, EC 3.5.1.47
   H2O_H2O + N6-Acetyl-LL-2,6-diaminoheptanedioate_C9H15N2O5 ⇌ LL-2,6-Diaminopimelate + Acetate_C2H3O2  (cytosol)

5. N-Succinyl-LL-2,6-diaminoheptanedioate amidohydrolase, EC 3.5.1.18
   H2O_H2O + N-Succinyl-LL-2,6-diaminoheptanedioate_C11H16N2O7 ⇌ LL-2,6-Diaminopimelate + Succinate_C4H4O4  (cytosol)

6. LL-2,6-Diaminoheptanedioate 2-epimerase, EC 5.1.1.7
   LL-2,6-Diaminopimelate ⇌ meso-2,6-Diaminopimelate  (cytosol)

7. meso-2,6-Diaminoheptanedioate carboxy-lyase, EC 4.1.1.20
   H+ + meso-2,6-Diaminopimelate → CO2_CO2 + L-Lysine_C6H15N2O2  (cytosol)

8. UDP-N-acetylmuramoyl-L-alanyl-D-glutamate:meso-2,6-, EC 6.3.2.13
   meso-2,6-Diaminopimelate + ATP_C10H13N5O13P3 + UDP-N-acetylmuramoyl-L-alanyl-D-glutamate_C28H39N5O23P2 → H+ + Orthophosphate_HO4P + ADP_C10H13N5O10P2 + UDP-N-acetylmuramoyl-L-alanyl-D-gamma-glutamyl-meso-2,6- diaminopimelate  (cytosol)

9. UDP-N-acetylmuramoyl-L-alanyl-D-glutamyl-meso-2,6-, EC 6.3.2.10, 6.3.2.15
   ATP_C10H13N5O13P3 + D-Alanyl-D-alanine + UDP-N-acetylmuramoyl-L-alanyl-D-gamma-glutamyl-meso-2,6- diaminopimelate → H+ + UDP-N-acetylmuramoyl-L-alanyl-D-glutamyl-6-carboxy-L-lysyl-D-alanyl- D-alanine + Orthophosphate_HO4P + ADP_C10H13N5O10P2  (cytosol)

10. 2,3,4,5-Tetrahydrodipicolinate:NADP+ oxidoreductase, EC 1.3.1.26
   NADP+_C21H26N7O17P3 + 2,3,4,5-Tetrahydrodipicolinate_C7H7NO4 ⇌ H+ + NADPH_C21H27N7O17P3 + L-2,3-Dihydrodipicolinate_C7H5NO4  (cytosol)

Subsystem: Lysine biosynthesis